851.301 (emmamglass/Bacterial_Pathogens_GENRE_Database): Folate biosynthesis
Organism: Fusobacterium nucleatum
16 reactions and 12 genes.
The model file names no subsystems; reactions are grouped by the subsystem or pathway that their identifiers have in BiGG, VMH, KEGG or MetaCyc, so a group may be only a fragment of its pathway.
Gene identifiers with a prefix, such as fus:HMPREF0409_01019, appear to be sequence matches in KEGG and can belong to other species.

1. Gtp 8,9-Hydrolase (rxn00302_c), EC 3.5.4.16
   H2O + GTP → Formamidopyrimidine nucleoside triphosphate + H+  (cytosol)
   Genes: fus:HMPREF0409_01019 or fhw:RN87_01610

2. Formamidopyrimidine Nucleoside Triphosphate Amidohydrolase (rxn03419_c), EC 3.5.4.16
   H2O + Formamidopyrimidine nucleoside triphosphate ⇌ Formate + 2,5-Diaminopyrimidine nucleoside triphosphate + H+  (cytosol)
   Genes: fus:HMPREF0409_01019 or fhw:RN87_01610

3. 2,5-Diaminopyrimidine Nucleoside Triphosphate Mutase (rxn03421_c), EC 3.5.4.16
   2,5-Diaminopyrimidine nucleoside triphosphate ⇌ 2,5-Diamino-6-(5'-triphosphoryl-3',4'-trihydroxy-2'-oxopentyl)- amino-4-oxopyrimidine  (cytosol)
   Genes: fus:HMPREF0409_01019 or fhw:RN87_01610

4. 2-Amino-4-Hydroxy-6-(Erythro-1,2,3-Trihydroxypropyl) Dihydropteridine Triphosphate Hydrolase (rxn03174_c), EC 3.5.4.16
   2,5-Diamino-6-(5'-triphosphoryl-3',4'-trihydroxy-2'-oxopentyl)- amino-4-oxopyrimidine → 7,8-Dihydroneopterin 3'-triphosphate + H2O  (cytosol)
   Genes: fus:HMPREF0409_01019 or fhw:RN87_01610

5. Dihydroneopterin triphosphate pyrophosphatase (rxn03173_c), EC 3.6.1.-, 3.6.1.67
   H2O + 7,8-Dihydroneopterin 3'-triphosphate → Dihydroneopterin phosphate + PPi + H+  (cytosol)
   Genes: pdag:4362423_00133

6. Aminodeoxychorismate Synthase (rxn20499_c), EC 2.6.1.85
   L-Glutamine + Chorismate ⇌ L-Glutamate + ADC  (cytosol)
   Genes: fhw:RN87_01200 or fhw:RN87_01205

7. Folylpolyglutamate synthase (rxn30129_c), EC 6.3.2.17
   ATP + L-Glutamate + Tetrahydrofolate ⇌ THF-L-glutamate + ADP + Phosphate + H+  (cytosol)
   Genes: fnu:FN1014 or erm:EYR00_09860

8. Tetrahydrofolyl-[Glu](n):L-glutamate gamma-ligase (ADP-forming) (rxn15454_c), EC 6.3.2.17
   ATP + L-Glutamate ⇌ ADP + Phosphate + THF-L-glutamate  (cytosol)
   Genes: fnu:FN1014 or erm:EYR00_09860

9. 7,8-dihydrofolate synthetase (rxn19488_c), EC 6.3.2.12, 6.3.2.17
   Dihydropteroate + ATP + L-Glutamate → Dihydrofolate + ADP + Phosphate + H+  (cytosol)
   Genes: fnu:FN1014 or erm:EYR00_09860

10. Aminodeoxychorismate Lyase (rxn19071_c), EC 4.1.3.38
   ADC → ABEE + Pyruvate + H+  (cytosol)
   Genes: fnu:FN1729

11. (2-amino-4-hydroxy-7,8-dihydropteridin-6-yl)methyl-diphosphate:4-aminobenzoate 2-amino-4-hydroxydihydropteridine-6-methenyltransferase (rxn30380_c), EC 2.5.1.15
   2-Amino-4-hydroxy-6-hydroxymethyl-7-8-dihydropteridinediphosphate + ABEE → PPi + Dihydropteroate  (cytosol)
   Genes: fhw:RN87_01600

12. 2-Amino-4-hydroxy-6-hydroxymethyl-7,8-dihydropteridine:4- (rxn30369_c), EC 2.5.1.15
   6-hydroxymethyl dihydropterin + ABEE ⇌ H2O + Dihydropteroate  (cytosol)
   Genes: fhw:RN87_01600

13. Molybdenum Cofactor Biosynthesis Protein 1 (rxn24829_c), EC 4.1.99.18
   H2O + GTP → 8-amino-2,12,12-trihydroxy-4,4a,5a,6,9,10,11,11a,12,12a-decahydro-[1,3,2]dioxaphosphinino[4',5':5,6]pyrano[3,2-g]pteridine 2-oxide + PPi + H+  (cytosol)
   Genes: peg:E5R92_02260

14. 7-Aminomethyl-7-Carbaguanine:Nadp+ Oxidoreductase (rxn07436_c), EC 1.7.1.13
   2 NADP + Base Q ⇌ 7-Cyano-7-deazaguanine + 2 NADPH + 3 H+  (cytosol)
   Genes: tmc:LMI_0676

15. Dihydroneopterin Aldolase (rxn30368_c), EC 4.1.2.25
   Dihydroneopterin ⇌ Glycolaldehyde + 6-hydroxymethyl dihydropterin  (cytosol)
   Genes: fhw:RN87_01605

16. 2-amino-4-hydroxy-6-hydroxymethyldihydropteridine diphosphokinase (rxn30396_c), EC 2.7.6.3
   ATP + 6-hydroxymethyl dihydropterin ⇌ AMP + 2 H+ + 2-Amino-4-hydroxy-6-hydroxymethyl-7-8-dihydropteridinediphosphate  (cytosol)
   Genes: fhw:RN87_01605